Protein export - Methylobacterium sp. AMS5
KEGG pathway meta03060
Organism: Methylobacterium sp. AMS5 (Prokaryotes > Bacteria > Alphaproteobacteria > Methylobacterium)
Genes are placed on KEGG's reference pathway by orthology. The organism may not use every step.
Class: Genetic Information Processing > Folding, sorting and degradation

Genes
- secY (Y590_10480): preprotein translocase subunit SecY [K03076]
- Y590_19895: preprotein translocase subunit SecE [K03073]
- Y590_23855: preprotein translocase subunit SecG [K03075]
- Y590_21110: preprotein translocase subunit SecF [K03074]
- Y590_21115: preprotein translocase subunit SecD [K12257]
- Y590_21120: membrane protein [K03210]
- Y590_11350: insertase [K03217]
- Y590_06900: preprotein translocase subunit SecA [K03070; EC 7.4.2.8]
- secA (Y590_11585): preprotein translocase subunit SecA [K03070; EC 7.4.2.8]
- Y590_07290: preprotein translocase subunit SecB [K03071]
- Y590_02305: Ffh, signal recognition particle protein [K03106; EC 3.6.5.4]
- Y590_13105: cell division protein FtsY [K03110]
- Y590_16685: preprotein translocase subunit TatA [K03116]
- Y590_16690: preprotein translocase subunit TatA [K03117]
- Y590_16695: preprotein translocase subunit TatC [K03118]
- Y590_10925: signal peptidase [K03100; EC 3.4.21.89]
- Y590_11210: peptidase A8 [K03101; EC 3.4.23.36]
